Diaphorobacter-nitroreducens (paromita98/RECONSTRUCTION-OF-GENOME-SCALE-METABOLIC-MODEL): flavonoid biosynthesis
Organism: Diaphorobacter nitroreducens
6 reactions and 3 genes.

1. 4-Coumarate:CoA ligase (AMP-forming), EC 6.2.1.12
   ATP + CoA + 4-Coumarate -> PPi + H+ + AMP + 4-Coumaroyl-CoA  (cytosol)

2. Caffeate:CoA ligase (AMP-forming), EC 6.2.1.12
   ATP + CoA + Caffeate -> PPi + H+ + AMP + Caffeoyl-CoA  (cytosol)

3. Ferulate:CoA ligase (AMP-forming), EC 6.2.1.34
   ATP + CoA + Ferulate -> PPi + H+ + AMP + Feruloyl-CoA  (cytosol)
   Genes: NZ_CP016278_1_2143657_2142227 or NZ_CP016278_1_2519788_2518409 or NZ_CP016278_1_3089015_3087606

4. Sinapate:CoA ligase (AMP-forming), EC 6.2.1.12
   ATP + CoA + Sinapate -> PPi + H+ + AMP + Sinapoyl-CoA  (cytosol)

5. trans-Cinnamate:CoA ligase (AMP-forming), EC 6.2.1.12
   ATP + CoA + (E)-Cinnamate -> PPi + H+ + AMP + Cinnamoyl-CoA  (cytosol)

6. 4-coumarate:CoA ligase (AMP-forming), EC 6.2.1.12
   ATP + CoA + 5-Hydroxyferulate -> PPi + AMP + 5-Hydroxyferuloyl-CoA  (cytosol)